UTI89 (PaulineGHG/aucomana): Arg/N-end rule pathway (eukaryotic)
Organism: an organism or community that the file does not name
6 reactions and 2 genes.

1. methionine aminopeptidase
   an N-terminal-L-methionyl-L-cysteinyl-[protein] + H2O => an N-terminal L-cysteinyl-[protein] + L-methionine  (cytosol)
   Genes: UTI89_C0182

2. RXN-17881
   an N-terminal L-cysteinyl-[protein] + hydrogen peroxide => H2O + an N-terminal 3-sulfeno-L-alanyl-[protein]  (cytosol)

3. RXN-17882
   an N-terminal 3-sulfeno-L-alanyl-[protein] + hydrogen peroxide => an N-terminal 3-sulfino-L-alanyl-[protein] + H2O  (cytosol)

4. RXN-17883
   an N-terminal 3-sulfino-L-alanyl-[protein] + hydrogen peroxide => an N-terminal 3-sulfo-L-alanyl-[protein] + H2O + H+  (cytosol)

5. hypothetical protein YcjY
   an N-terminal-Nα-acetyl-L-methionyl-L-asparaginyl-[protein] + H2O => an N-terminal L-asparaginyl-[protein] + N-acetyl-L-methionine  (cytosol)
   Genes: UTI89_C1599

6. hypothetical protein YcjY
   an N-terminal Nα-acetyl-L-methionyl-L-glutaminyl-[protein] + H2O => an N-terminal L-glutaminyl-[protein] + N-acetyl-L-methionine  (cytosol)
   Genes: UTI89_C1599

Genes: UTI89_C0182, UTI89_C1599